Vitamin A metabolism in Citrobacter freundii 4 7 47CFAA
Subsystem of AGORA2 Citrobacter freundii 4 7 47CFAA, a genome-scale metabolic model of Citrobacter freundii 4 7 47CFAA, version 2.01. It holds 4 reactions and 14 genes.

- NAD+ + All-trans-Retinol <=> H+ + NADH + All-trans-Retinal in the cytosol. Retinol Dehydrogenase (All-Trans) (EC 1.1.1.1, 1.1.1.105), encoded by HMPREF9428_RS13360 or WP_003832707.1 or HMPREF9428_RS04685 or WP_003827496.1 or WP_003830244.1 or HMPREF9428_RS18620 or WP_003827481.1 or HMPREF9428_RS05070 or WP_003832481.1 or HMPREF9428_RS18150.
- All-trans-Retinol <=> 11-cis-retinol in the cytosol. Retinol Isomerase (11-Cis) (EC 5.2.1.7), encoded by tpiA.
- Palmitoyl-CoA (n-C16:0CoA) + 11-cis-retinol <=> 11-Cis-Retinyl-Palmitate + CoA in the cytosol. Long-Chain-Alcohol O-Fatty-Acyltransferase (EC 2.3.1.75, 2.3.1.76, 2.3.1.135), encoded by WP_003835056.1 or WP_003834771.1 or HMPREF9428_RS01325.
- Acyl coenzyme A + All-trans-Retinol <=> Retinyl Ester + CoA + H+ in the cytosol. Acyl-CoA:retinol O-acyltransferase, encoded by WP_003834771.1 or WP_003835056.1 or HMPREF9428_RS01325.

Genes: WP_003835056.1, WP_003834771.1, HMPREF9428_RS01325, HMPREF9428_RS13360, WP_003832707.1, HMPREF9428_RS04685, WP_003827496.1, WP_003830244.1, HMPREF9428_RS18620, WP_003827481.1, HMPREF9428_RS05070, WP_003832481.1, HMPREF9428_RS18150, tpiA